One subsystem of SRR9205578.asm1 (Gibbons-Lab/2021_microbiome_course_data), a genome-scale metabolic model of an organism or community that the file does not name: 5 reactions and 2 genes.
The model file names no subsystems; reactions are grouped by the subsystem or pathway that their identifiers have in BiGG, VMH, KEGG or MetaCyc, so a group may be only a fragment of its pathway.

1. Fatty acid  CoA ligase  hexadecanoate, EC 6.2.1.3
   ATP + Coenzyme A + Hexadecanoate (n-C16:0) -> AMP + Palmitoyl-CoA (n-C16:0CoA) + Diphosphate  (cytosol)
   Genes: k141_14_53 or k141_23_3

2. Fatty acid  CoA ligase  hexadecenoate
   ATP + Coenzyme A + Hexadecenoate (n-C16:1) -> AMP + Hexadecenoyl-CoA (n-C16:1CoA) + Diphosphate  (cytosol)
   Genes: k141_14_53 or k141_23_3

3. Fatty acid  CoA ligase  octadecanoate, EC 6.2.1.3
   ATP + Coenzyme A + Octadecanoate (n-C18:0) -> AMP + Diphosphate + Stearoyl-CoA (n-C18:0CoA)  (cytosol)
   Genes: k141_14_53 or k141_23_3

4. Fatty acid  CoA ligase  octadecenoate
   ATP + Coenzyme A + Octadecenoate (n-C18:1) -> AMP + Octadecenoyl-CoA (n-C18:1CoA) + Diphosphate  (cytosol)
   Genes: k141_14_53 or k141_23_3

5. Fatty-acid--CoA ligase (octanoate), EC 6.2.1.3
   ATP + Coenzyme A + Octanoate (n-C8:0) -> AMP + Octanoyl-CoA (n-C8:0CoA) + Diphosphate  (cytosol)
   Genes: k141_14_53 or k141_23_3

Subsystem: Fatty acid activation